Organism: Homo sapiens
Category: Metabolic

Steps:
1. NADH + Dihydroxyacetone phosphate + Hydrogen Ion => NAD + Glycerol 3-phosphate; catalysed by Glycerol-3-phosphate dehydrogenase [NAD(+)], cytoplasmic (GPD1)
2. Osbondoyl-CoA + Glycerol 3-phosphate => Coenzyme A + LPA(22:5(4Z,7Z,10Z,13Z,16Z)/0:0); catalysed by Glycerol-3-phosphate acyltransferase 1, mitochondrial (GPAM)
3. Oleoyl-CoA + LPA(22:5(4Z,7Z,10Z,13Z,16Z)/0:0) => Coenzyme A + PA(22:5(4Z,7Z,10Z,13Z,16Z)/18:1(9Z)); catalysed by 1-acyl-sn-glycerol-3-phosphate acyltransferase alpha (AGPAT1)
4. PA(22:5(4Z,7Z,10Z,13Z,16Z)/18:1(9Z)) + Water => DG(22:5(4Z,7Z,10Z,13Z,16Z)/18:1(9Z)/0:0) + Phosphate; catalysed by Phosphatidate phosphatase LPIN1 (LPIN1)
5. DG(22:5(4Z,7Z,10Z,13Z,16Z)/18:1(9Z)/0:0) + Osbondoyl-CoA => Coenzyme A + TG(22:5(4Z,7Z,10Z,13Z,16Z)/18:1(9Z)/22:5(4Z,7Z,10Z,13Z,16Z)); catalysed by Diacylglycerol O-acyltransferase 1 (DGAT1)

Linked pathways:
Glycolysis via Dihydroxyacetone phosphate

Proteins:
Glycerol-3-phosphate acyltransferase 1, mitochondrial (GPAM, Q9HCL2); Glycerol-3-phosphate dehydrogenase [NAD(+)], cytoplasmic (GPD1, P21695); 1-acyl-sn-glycerol-3-phosphate acyltransferase alpha (AGPAT1, Q99943); Diacylglycerol O-acyltransferase 1 (DGAT1, O75907); Phosphatidate phosphatase LPIN1 (LPIN1, Q14693)

Metabolites:
Coenzyme A; DG(22:5(4Z,7Z,10Z,13Z,16Z)/18:1(9Z)/0:0); Dihydroxyacetone phosphate; Glycerol 3-phosphate; Hydrogen Ion; LPA(22:5(4Z,7Z,10Z,13Z,16Z)/0:0); NAD; NADH; Oleoyl-CoA; Osbondoyl-CoA; PA(22:5(4Z,7Z,10Z,13Z,16Z)/18:1(9Z)); Phosphate; TG(22:5(4Z,7Z,10Z,13Z,16Z)/18:1(9Z)/22:5(4Z,7Z,10Z,13Z,16Z)); Water

Summary:
A triglyceride (TG, triacylglycerol, TAG, or triacylglyceride) is an ester derived from glycerol and three fatty acids. Triglycerides are the main constituents of body fat in humans and other animals, as well as vegetable fat. They are also present in the blood to enable the bidirectional transference of adipose fat and blood glucose from the liver, and are a major component of human skin oils. (Wikipedia) De novo biosynthesis of triglycerides is also known as the phosphatidic acid pathway, and it is mainly associated with the liver and adipose tissue. All membrane-localized enzymes are coloured dark green in the image. First, dihydroxyacetone phosphate (or glycerone phosphate) from glycolysis is used by the cytosolic enzyme glycerol-3-phosphate dehydrogenase [NAD(+)] to synthesize sn-glycerol 3-phosphate. Second, the mitochondrial outer membrane enzyme glycerol-3-phosphate acyltransferase esterifies an acyl-group to the sn-1 position of sn-glycerol 3-phosphate to form 1-acyl-sn-glycerol 3-phosphate (lysophosphatidic acid or LPA). The next three steps are localized to the endoplasmic reticulum membrane. The enzyme 1-acyl-sn-glycerol-3-phosphate acyltransferase converts LPA into phosphatidic acid (1,2-diacyl-sn-glycerol 3-phosphate) by esterifying an acyl-group to the sn-2 position of the glycerol backbone. Next, magnesium-dependent phosphatidate phosphatase catalyzes the conversion of phosphatidic acid into diacylglycerol. Last, the enzyme diacylglycerol O-acyltransferase synthesizes triacylglycerol from diacylglycerol and a fatty acyl-CoA.

References:
PMID 18238778, PMID 21873652, PMID 16214399, PMID 8944226, PMID 24549054, PMID 7772607, PMID 14702039, PMID 17974005

Pathway: De Novo Triacylglycerol Biosynthesis TG(22:5(4Z,7Z,10Z,13Z,16Z)/18:1(9Z)/22:5(4Z,7Z,10Z,13Z,16Z)) (SMP0025506, PW026381)